Peptidoglycan biosynthesis in an organism or community that the file does not name
Subsystem of 2015_02_16_model (marichards/methanococcus), a genome-scale metabolic model of an organism or community that the file does not name. It holds 3 reactions and 3 genes.
The model file names no subsystems; reactions are grouped by the subsystem or pathway that their identifiers have in BiGG, VMH, KEGG or MetaCyc, so a group may be only a fragment of its pathway.

reaction | equation | compartment | EC | gene rule | PMID
Undecaprenyl-diphospho-N-acetylmuramoyl-(N-acetylglucosamine)- | ATP + NH3 + Undecaprenyl-diphospho-N-acetylmuramoyl-N-acetylglucosamine-L-alanyl-gamma-D-glutamyl-L-lysyl-D-alanyl-D-alanine -> H + Phosphate + ADP + Undecaprenyl-diphospho-N-acetylmuramoyl-N-acetylglucosamine-L-alanyl-D-isoglutaminyl-L-lysyl-D-alanyl-D-alanine | cytosol | 6.3.1.2 | mmp1206 | -
UDPMurAc(oyl-L-Ala-D-gamma-Glu-L-Lys-D-Ala-D-Ala):undecaprenyl- | Undecaprenylphosphate + UDP-N-acetylmuramoyl-L-alanyl-D-glutamyl-6-carboxy-L-lysyl-D-alanyl-_D-alanine -> UMP + Undecaprenyl-diphospho-N-acetylmuramoyl-L-alanyl-D-glutamyl-meso-2-6-diaminopimeloyl-D-alanyl-D-alanine | cytosol | 2.7.8.13 | mmp1423 | -
UDP-N-acetylglucosamine-N-acetylmuramyl-(pentapeptide)pyrophosphoryl-undecaprenol N-acetylglucosamine transferase | UDP-N-acetylglucosamine + Undecaprenyl-diphospho-N-acetylmuramoyl-L-alanyl-D-glutamyl-meso-2-6-diaminopimeloyl-D-alanyl-D-alanine -> UDP + Undecaprenyl-diphospho-N-acetylmuramoyl-N-acetylglucosamine-L-ala-D-glu-meso-2-6-diaminopimeloyl-D-ala-D-ala | cytosol | 2.4.1.227 | mmp0403 | -